Reactions with no subsystem in Arthromitus sp. (strain SFB-mouse-Japan)
Subsystem of Path2Models BMID000000141812, a genome-scale metabolic model of Arthromitus sp. (strain SFB-mouse-Japan). It holds 8 reactions and 11 genes.

- H2O + prop-2-ynal + NAD(+) ⇌ 2 H(+) + NADH(2-) + propynoate in the intracellular. 2-Propyn-1-al:NAD+ oxidoreductase (EC 1.2.1.3), encoded by SFBM_0225. KEGG R02940.
- CoA + 2-oxoglutarate + NAD(+) ⇌ NADH(2-) + CO(2) + succinyl-CoA(5-) in the intracellular. 2-Oxoglutarate dehydrogenase complex (EC 1.2.1.52, 1.2.4.2, 1.8.1.4, 2.3.1.61), encoded by SFBM_1349 or SFBM_1350 or SFBM_1351 or SFBM_1352. KEGG R08549.
- 2 H(+) + 2-oxoglutarate + Enzyme N6-(lipoyl)lysine ⇌ CO(2) + [Dihydrolipoyllysine-residue succinyltransferase] S-succinyldihydrolipoyllysine in the intracellular. 2-oxoglutarate:[dihydrolipoyllysine-residue succinyltransferase]-lipoyllysine 2-oxidoreductase (decarboxylating, acceptor-succinylating) (EC 1.2.4.2), encoded by SFBM_1349 or SFBM_1350 or SFBM_1351 or SFBM_1352. KEGG R01700.
- 2 H2O + formaldehyde ⇌ methanol + hydrogen peroxide in the intracellular. methanol:hydrogen-peroxide oxidoreductase (EC 1.11.1.21, 1.11.1.6, 1.11.1.7), encoded by SFBM_1159. KEGG R00602.
- 4-methyl-5-(2-phosphonatooxyethyl)thiazole(2-) ⇌ C15815 + 1-deoxy-D-xylulose 5-phosphate(2-) + L-tyrosine zwitterion in the intracellular. R07464, encoded by SFBM_0916. KEGG R07464.
- glycine + L-tyrosine zwitterion + L-aspartate(1-) + L-lysinium(1+) + L-threonine zwitterion + L-isoleucine zwitterion + L-leucine zwitterion + L-valine zwitterion + L-argininium(1+) + L-asparagine zwitterion + glutamate(1-) + L-glutamine zwitterion + L-proline + L-histidine zwitterion + L-alanine zwitterion + L-serine + L-cysteine zwitterion + L-methionine zwitterion + L-phenylalanine + L-tryptophan zwitterion + AMP + GMP(3-) + CMP + UMP(2-) + dAMP + dGMP(2-) + dCMP(2-) + dTMP + glycogen + ATP → ADP + phosphate + biomass in the biomass. BIOMASS_REACTION, no gene assigned.
- ATP + bicarbonate + Holo-[carboxylase] ⇌ Carboxybiotin-carboxyl-carrier protein + ADP + phosphate in the intracellular. biotin-carboxyl-carrier-protein:carbon-dioxide ligase (ADP-forming) (EC 6.3.4.14), encoded by SFBM_0847 or SFBM_0845 or SFBM_0846 or SFBM_0849. KEGG R04385.
- acetyl-CoA(4-) + Carboxybiotin-carboxyl-carrier protein ⇌ malonyl-CoA(5-) + Holo-[carboxylase] in the intracellular. Acetyl-CoA:carbon-dioxide ligase (ADP-forming) (EC 6.4.1.2), encoded by SFBM_0845 or SFBM_0846 or SFBM_0847 or SFBM_0849. KEGG R04386.